One subsystem of GCF_000154205.1_ASM15420v1_genomic (zimmmermann-kogadeeva-group/GEMsembler), a genome-scale metabolic model of an organism or community that the file does not name: 3 reactions and 4 genes.

- MTTL + O-Acetyl-L-homoserine <=> H+ + L-Methionine + Acetate in the cytosol. O-acetyl-L-homoserine:methanethiol 3-amino-3-carboxypropyltransferase (EC 2.5.1.49), encoded by NZ_DS362240.1_216268_217530 or NZ_DS362242.1_22140_23432.
- O-Acetyl-L-homoserine + H2S => Acetate + Homocysteine in the cytosol. O-acetyl-L-homoserine:hydrogen sulfide S-(3-amino-3-carboxypropyl)transferase (EC 2.5.1.49), encoded by NZ_DS362240.1_216268_217530 or NZ_DS362242.1_22140_23432.
- O-Acetyl-L-serine + H2S2O3 + trdrd => H+ + Acetate + L-Cysteine + Sulfite + trdox in the cytosol. O3-acetyl-L-serine:thiosulfate 2-amino-2-carboxyethyltransferase (reducing, L-cysteine-forming) (EC 2.5.1.49), encoded by NZ_DS362240.1_216268_217530 or NZ_DS362240.1_8458_9375 or NZ_DS362242.1_22140_23432 or NZ_DS362248.1_426125_425208.

Subsystem: S-methyl-5-thio-alpha-D-ribose 1-phosphate degradation III